Tryptophan metabolism in Lactobacillus equicursoris DSM 19284 = JCM 14600 = CIP 110162
Subsystem of Lactobacillus equicursoris DSM 19284 = JCM 14600 = CIP 110162 (Tjmoutinho/Lactobacillus), a genome-scale metabolic model of Lactobacillus equicursoris DSM 19284 = JCM 14600 = CIP 110162. It holds 5 reactions and 4 genes.
The model file names no subsystems; reactions are grouped by the subsystem or pathway that their identifiers have in BiGG, VMH, KEGG or MetaCyc, so a group may be only a fragment of its pathway.

1. 5-Hydroxykynurenamine decarboxy-lyase (rxn03360_c), EC 4.1.1.28
   CO2 + 5-Hydroxykynurenamine <-> H+ + 5-Hydroxykynurenine  (cytosol)
   Genes: 1293597_._3_._peg_._1892 or 1293597_._3_._peg_._1893 or 1293597_._3_._peg_._1894

2. L-Tryptophan decarboxy-lyase (rxn00484_c), EC 4.1.1.105, 4.1.1.28
   L-Tryptophan + H+ -> CO2 + Tryptamine  (cytosol)
   Genes: 1293597_._3_._peg_._1892 or 1293597_._3_._peg_._1893 or 1293597_._3_._peg_._1894

3. rxn03366 (rxn03366_c), EC 1.2.1.-
   H2O + NADP + 5-(2'-Formylethyl)-4,6-dihydroxypicolinate <-> NADPH + 2 H+ + 5-(2'-Carboxyethyl)-4,6-dihydroxypicolinate  (cytosol)
   Genes: 1293597_._3_._peg_._284

4. rxn03365 (rxn03365_c), EC 1.2.1.-
   H2O + NAD + 5-(2'-Formylethyl)-4,6-dihydroxypicolinate <-> NADH + 2 H+ + 5-(2'-Carboxyethyl)-4,6-dihydroxypicolinate  (cytosol)
   Genes: 1293597_._3_._peg_._284

5. 5-Hydroxy-L-tryptophan decarboxy-lyase (rxn01948_c), EC 4.1.1.28
   H+ + 5-Hydroxy-L-tryptophan <-> CO2 + Serotonin  (cytosol)
   Genes: 1293597_._3_._peg_._1892 or 1293597_._3_._peg_._1893 or 1293597_._3_._peg_._1894